A KEGG organism pathway
Organism: Myroides sp. ZB35 (Prokaryotes > Bacteria > Bacteroidota > Myroides)
The steps and any description are KEGG's general ones. This genome's genes are matched to them by orthology.

## Reaction sequence 1
1. L-Aspartate => 4-Phospho-L-aspartate. ATP + L-Aspartate <=> ADP + 4-Phospho-L-aspartate (R00480, EC 2.7.2.4). Catalysed by aspartate kinase: BK054_06315, BK054_09185; bifunctional aspartokinase / homoserine dehydrogenase 1: BK054_06865, BK054_12670.
2. 4-Phospho-L-aspartate => L-Aspartate 4-semialdehyde. L-Aspartate 4-semialdehyde + Orthophosphate + NADP+ <=> 4-Phospho-L-aspartate + NADPH + H+ (R02291, EC 1.2.1.11). Catalysed by aspartate-semialdehyde dehydrogenase: BK054_06660.
3. L-Aspartate 4-semialdehyde <=> L-Homoserine. L-Homoserine + NAD+ <=> L-Aspartate 4-semialdehyde + NADH + H+ (R01773, EC 1.1.1.3). Catalysed by bifunctional aspartokinase / homoserine dehydrogenase 1: BK054_06865, BK054_12670. Alternatively: L-Homoserine + NADP+ <=> L-Aspartate 4-semialdehyde + NADPH + H+ (R01775, EC 1.1.1.3). Catalysed by bifunctional aspartokinase / homoserine dehydrogenase 1: BK054_06865, BK054_12670.
4. L-Homoserine => O-Phospho-L-homoserine. ATP + L-Homoserine <=> ADP + O-Phospho-L-homoserine (R01771, EC 2.7.1.39). Catalysed by homoserine kinase: BK054_12675.
5. O-Phospho-L-homoserine => L-Threonine. O-Phospho-L-homoserine + H2O <=> L-Threonine + Orthophosphate (R01466, EC 4.2.3.1). Catalysed by threonine synthase: BK054_12680.

## Reaction sequence 2
1. Glycine + Lipoylprotein <=> [Protein]-S8-aminomethyldihydrolipoyllysine + CO2 (R03425, EC 1.4.4.2). Catalysed by glycine cleavage system P protein (glycine dehydrogenase): BK054_02825.
2. [Protein]-S8-aminomethyldihydrolipoyllysine + Tetrahydrofolate <=> Dihydrolipoylprotein + 5,10-Methylenetetrahydrofolate + Ammonia (R04125, EC 2.1.2.10). Catalysed by glycine cleavage system T protein (aminomethyltransferase): BK054_10815.
3. Dihydrolipoylprotein => Lipoylprotein. Dihydrolipoylprotein + NAD+ <=> Lipoylprotein + NADH + H+ (R03815, EC 1.8.1.4). Catalysed by dihydrolipoyl dehydrogenase: BK054_09290, BK054_14115.
4. From the substrate of step 2: Glycine + Tetrahydrofolate => Ammonia + 5,10-Methylenetetrahydrofolate. Glycine + Tetrahydrofolate + NAD+ <=> 5,10-Methylenetetrahydrofolate + Ammonia + CO2 + NADH + H+ (R01221, EC 1.4.1.27). Catalysed by glycine cleavage system P protein (glycine dehydrogenase): BK054_02825; dihydrolipoyl dehydrogenase: BK054_09290, BK054_14115; glycine cleavage system T protein (aminomethyltransferase): BK054_10815; glycine cleavage system H protein: BK054_08055.

## Reaction sequence 3 (genes listed for only part of it)
1. 3-Phospho-D-glycerate <=> 3-Phosphonooxypyruvate. 3-Phospho-D-glycerate + NAD+ <=> 3-Phosphonooxypyruvate + NADH + H+ (R01513, EC 1.1.1.95). Catalysed by D-3-phosphoglycerate dehydrogenase / 2-oxoglutarate reductase: BK054_04865, BK054_10120.
2. 3-Phosphonooxypyruvate <=> O-Phospho-L-serine. O-Phospho-L-serine + 2-Oxoglutarate <=> 3-Phosphonooxypyruvate + L-Glutamate (R04173, EC 2.6.1.52). Catalysed by phosphoserine aminotransferase: BK054_10115.
3. O-Phospho-L-serine => L-Serine. Reaction R00582. No gene is listed for this step.

## Further reactions
- Glycine <=> L-Serine. 5,10-Methylenetetrahydrofolate + Glycine + H2O <=> Tetrahydrofolate + L-Serine (R00945, EC 2.1.2.1). Catalysed by glycine hydroxymethyltransferase: glyA (BK054_12615), glyA (BK054_14640).
- L-Serine => Pyruvate. L-Serine <=> Pyruvate + Ammonia (R00220, EC 4.3.1.17, 4.3.1.19). Catalysed by L-serine dehydratase: BK054_10865; threonine dehydratase: BK054_16975.
- L-Serine + L-Homocysteine => L-Cystathionine. L-Serine + L-Homocysteine <=> L-Cystathionine + H2O (R01290, EC 4.2.1.22). Catalysed by cystathionine beta-synthase: BK054_09820.
- L-Threonine <=> Glycine. L-Threonine <=> Glycine + Acetaldehyde (R00751, EC 4.1.2.48). Catalysed by threonine aldolase: BK054_00025, BK054_14080.
- Glycine <=> L-2-Amino-3-oxobutanoic acid. Acetyl-CoA + Glycine <=> CoA + L-2-Amino-3-oxobutanoic acid (R00371, EC 2.3.1.29). Catalysed by glycine C-acetyltransferase: BK054_04465, BK054_11515.
- Glycine <=> L-Allothreonine. L-Allothreonine <=> Glycine + Acetaldehyde (R06171, EC 4.1.2.48). Catalysed by threonine aldolase: BK054_00025, BK054_14080.
- L-Allothreonine => L-2-Amino-3-oxobutanoic acid. L-Allothreonine + NADP+ <=> L-2-Amino-3-oxobutanoic acid + NADPH + H+ (R10851, EC 1.1.1.381). Catalysed by 3-hydroxy acid dehydrogenase / malonic semialdehyde reductase: BK054_07525.
- L-Threonine => 2-Oxobutanoate. L-Threonine <=> 2-Oxobutanoate + Ammonia (R00996, EC 4.3.1.19). Catalysed by threonine dehydratase: BK054_16975.
- L-Serine => L-Cysteine. L-Serine + Hydrogen sulfide <=> L-Cysteine + H2O (R00891, EC 4.2.1.22). Catalysed by cystathionine beta-synthase: BK054_09820.
- L-Serine => Phosphatidylserine. CDP-diacylglycerol + L-Serine <=> CMP + Phosphatidylserine (R01800, EC 2.7.8.8). Catalysed by CDP-diacylglycerol---serine O-phosphatidyltransferase: BK054_01750.
- L-Serine => L-Tryptophan. L-Serine + Indoleglycerol phosphate <=> L-Tryptophan + D-Glyceraldehyde 3-phosphate + H2O (R02722, EC 4.2.1.20). Catalysed by tryptophan synthase alpha chain: BK054_06365; tryptophan synthase beta chain: BK054_00850, BK054_06370.
- 2-Phospho-D-glycerate <=> 3-Phospho-D-glycerate (R01518, EC 5.4.2.12). Catalysed by 2,3-bisphosphoglycerate-independent phosphoglycerate mutase: BK054_07500.

## Compounds on the reference map, across all species
CO2; Ammonia; Pyruvate; Glycine; Glyoxylate; L-Aspartate; L-Serine; L-Tryptophan; L-Cysteine; Tetrahydrofolate; 2-Oxobutanoate; Choline; 5,10-Methylenetetrahydrofolate; Hydroxypyruvate; L-Threonine; 3-Phospho-D-glycerate; Sarcosine; D-Glycerate; L-Homoserine; Creatine; 5-Aminolevulinate; L-Aspartate 4-semialdehyde; Methylglyoxal; Betaine aldehyde; Guanidinoacetate; 2-Phospho-D-glycerate; Betaine; D-Serine; 1,3-Diaminopropane; O-Phospho-L-serine; N,N-Dimethylglycine; O-Phospho-L-homoserine; [Protein]-S8-aminomethyldihydrolipoyllysine; Aminoacetone; Lipoylprotein; L-Cystathionine; Phosphatidylserine; Dihydrolipoylprotein; 4-Phospho-L-aspartate; (R)-1-Aminopropan-2-ol; 3-Phosphonooxypyruvate; L-2,4-Diaminobutanoate; L-2-Amino-3-oxobutanoic acid; L-Allothreonine; Ectoine; N(gamma)-Acetyldiaminobutyrate; 5-Hydroxyectoine; N(alpha)-Acetyl-L-2,4-diaminobutyrate

Name of this pathway: Glycine, serine and threonine metabolism - Myroides sp. ZB35
KEGG pathway myz00260
Class: Metabolism > Amino acid metabolism

Serine is derived from 3-phospho-D-glycerate, an intermediate of glycolysis, and glycine is derived from serine. Threonine is an essential amino acid, which animals cannot synthesize. In bacteria and plants, threonine is derived from aspartate.

## Modules complete in this genome
- Threonine biosynthesis, aspartate => homoserine => threonine (M00018)
- Glycine cleavage system (M00621)

## Related pathways
- Glycolysis / Gluconeogenesis; Citrate cycle (TCA cycle); Purine metabolism; Alanine, aspartate and glutamate metabolism; Cysteine and methionine metabolism; Valine, leucine and isoleucine biosynthesis; Lysine biosynthesis; Arginine and proline metabolism; Cyanoamino acid metabolism; D-Amino acid metabolism; Glycerophospholipid metabolism; Pyruvate metabolism; Glyoxylate and dicarboxylate metabolism; Propanoate metabolism; Methane metabolism; Porphyrin metabolism; Sulfur metabolism
